De Novo Triacylglycerol Biosynthesis TG(18:1(9Z)/22:5(7Z,10Z,13Z,16Z,19Z)/20:4(5Z,8Z,11Z,14Z)) (SMP0155231, PW156900)

Organism: Bos taurus
Category: Metabolite Pathway / Metabolic
Propagated by homology from SMP0022539

Description:
A triglyceride (TG, triacylglycerol, TAG, or triacylglyceride) is an ester derived from glycerol and three fatty acids. Triglycerides are the main constituents of body fat in humans and other animals, as well as vegetable fat. They are also present in the blood to enable the bidirectional transference of adipose fat and blood glucose from the liver, and are a major component of human skin oils. (Wikipedia) De novo biosynthesis of triglycerides is also known as the phosphatidic acid pathway, and it is mainly associated with the liver and adipose tissue. All membrane-localized enzymes are coloured dark green in the image. First, dihydroxyacetone phosphate (or glycerone phosphate) from glycolysis is used by the cytosolic enzyme glycerol-3-phosphate dehydrogenase [NAD(+)] to synthesize sn-glycerol 3-phosphate. Second, the mitochondrial outer membrane enzyme glycerol-3-phosphate acyltransferase esterifies an acyl-group to the sn-1 position of sn-glycerol 3-phosphate to form 1-acyl-sn-glycerol 3-phosphate (lysophosphatidic acid or LPA). The next three steps are localized to the endoplasmic reticulum membrane. The enzyme 1-acyl-sn-glycerol-3-phosphate acyltransferase converts LPA into phosphatidic acid (1,2-diacyl-sn-glycerol 3-phosphate) by esterifying an acyl-group to the sn-2 position of the glycerol backbone. Next, magnesium-dependent phosphatidate phosphatase catalyzes the conversion of phosphatidic acid into diacylglycerol. Last, the enzyme diacylglycerol O-acyltransferase synthesizes triacylglycerol from diacylglycerol and a fatty acyl-CoA.

Reactions among these elements:
1. Dihydroxyacetone phosphate + NADH => Glycerol 3-phosphate + NAD; catalyst: Glycerol-3-phosphate dehydrogenase [NAD(+)], cytoplasmic (GPD1)
2. Oleoyl-CoA + Glycerol 3-phosphate => Coenzyme A + LysoPA(18:1(9Z)/0:0); catalyst: Glycerol-3-phosphate acyltransferase (GNPAT), glycerol-3-phosphate acyltransferase
3. LysoPA(18:1(9Z)/0:0) + Clupanodonoyl-CoA => Coenzyme A + PA(18:1(9Z)/22:5(7Z,10Z,13Z,16Z,19Z)); catalyst: 1-Acyl-sn-glycerol-3-phosphate acyltransferase (AGPAT1)
4. PA(18:1(9Z)/22:5(7Z,10Z,13Z,16Z,19Z)) + Water => DG(18:1(9Z)/22:5(7Z,10Z,13Z,16Z,19Z)/0:0) + Phosphate; catalyst: Phosphatidate phosphatase
5. DG(18:1(9Z)/22:5(7Z,10Z,13Z,16Z,19Z)/0:0) + Arachidonyl-CoA => TG(18:1(9Z)/22:5(7Z,10Z,13Z,16Z,19Z)/20:4(5Z,8Z,11Z,14Z)) + Coenzyme A; catalyst: Diacylglycerol O-acyltransferase

Proteins:
Glycerol-3-phosphate dehydrogenase [NAD(+)], cytoplasmic (GPD1, Q5EA88)

Metabolites:
Arachidonyl-CoA; Clupanodonoyl-CoA; Coenzyme A; DG(18:1(9Z)/22:5(7Z,10Z,13Z,16Z,19Z)/0:0); Dihydroxyacetone phosphate; Glycerol 3-phosphate; Hydrogen Ion; LysoPA(18:1(9Z)/0:0); NAD; NADH; Oleoyl-CoA; PA(18:1(9Z)/22:5(7Z,10Z,13Z,16Z,19Z)); Phosphate; TG(18:1(9Z)/22:5(7Z,10Z,13Z,16Z,19Z)/20:4(5Z,8Z,11Z,14Z)); Water

References:
PMID 16305752, PMID 16276094, PMID 11860120, PMID 19393038, PMID 11827942, PMID 12077321